SRR9206077.asm1 (Gibbons-Lab/2021_microbiome_course_data): Cholesterol degradation
Organism: an organism or community that the file does not name
29 reactions and 2 genes.
The model file names no subsystems; reactions are grouped by the subsystem or pathway that their identifiers have in BiGG, VMH, KEGG or MetaCyc, so a group may be only a fragment of its pathway.

1. MNXR19104 (CHOL1)
   Chsterol c + NAD+ => Cholest-4-en-3-one + H+ + NADH  (cytosol)
   Genes: k141_115_24

2. MNXR19061 (CYP1)
   Cholest-4-en-3-one + NADH + O2 => H+ + H2O + 26-Hydroxycholest-4-en-3-one + NAD+  (cytosol)

3. CYP2
   26-Hydroxycholest-4-en-3-one + NAD+ => H+ + NADH + 26-Oxocholest-4-en-3-one  (cytosol)

4. CYP3
   H+ + NADH + O2 + 26-Oxocholest-4-en-3-one => 26-Carboxycholest-4-en-3-one + H2O + NAD+  (cytosol)

5. MNXR86378 (FADD17)
   ATP + 26-Carboxycholest-4-en-3-one + CoA + 3 H+ => ADP + CoA-cholest-4-en-3-one C8 side chain + Phosphate  (cytosol)

6. MNXR87732 (FADE281)
   CoA-cholest-4-en-3-one C8 side chain + FAD => CoA-24-ene-cholest-4-en-3-one C8 side chain + FADH2  (cytosol)

7. ECHA191
   CoA-24-ene-cholest-4-en-3-one C8 side chain + H2O <=> CoA-24-hydroxy-cholest-4-en-3-one C8 side chain  (cytosol)

8. FADB2
   CoA-24-hydroxy-cholest-4-en-3-one C8 side chain + NAD+ => H+ + NADH + CoA-24-one-cholest-4-en-3-one C8 side chain  (cytosol)

9. MNXR76950 (FADE51)
   CoA + CoA-24-one-cholest-4-en-3-one C8 side chain => CoA-cholest-4-en-3-one C5 side chain + Propanoyl-CoA  (cytosol)

10. MNXR87732 (CHOLCOA)
   CoA-cholest-4-en-3-one C5 side chain + FAD => CoA-22-ene-cholest-4-en-3-one C5 side chain + FADH2  (cytosol)

11. ECHA192
   CoA-22-ene-cholest-4-en-3-one C5 side chain + H2O <=> CoA-22-hydroxy-cholest-4-en-3-one C5 side chain  (cytosol)

12. FADB3
   CoA-22-hydroxy-cholest-4-en-3-one C5 side chain + NAD+ => H+ + NADH + CoA-22-one-cholest-4-en-3-one C5 side chain  (cytosol)

13. MNXR22325 (FADE52)
   CoA + CoA-22-one-cholest-4-en-3-one C5 side chain => Acetyl-CoA + CoA-cholest-4-en-3-one C3 side chain  (cytosol)

14. MNXR87738 (FADE282)
   CoA-cholest-4-en-3-one C3 side chain + FAD + H+ => CoA-20-ene-cholest-4-en-3-one C5 side chain + FADH2  (cytosol)

15. ECHA193
   CoA-20-ene-cholest-4-en-3-one C5 side chain + H2O <=> CoA-20-hydroxy-cholest-4-en-3-one C5 side chain  (cytosol)

16. MNXR76960 (PRCOA1)
   CoA-20-hydroxy-cholest-4-en-3-one C5 side chain => Androst-4-ene-3,17-dione + 4 H+ + Propanoyl-CoA  (cytosol)

17. MNXR85993 (KSTD)
   Androst-4-ene-3,17-dione + NAD+ => Androsta-1,4-diene-3,17-dione + H+ + NADH  (cytosol)

18. R09860 (KSH)
   Androsta-1,4-diene-3,17-dione + H+ + NADH + O2 => 9alpha-Hydroxyandrosta-1,4-diene-3,17-dione + H2O + NAD+  (cytosol)

19. MNXR19078 (3HSA)
   9alpha-Hydroxyandrosta-1,4-diene-3,17-dione => Secophenol  (cytosol)

20. MNXR75761 (HSA)
   Secophenol + Reduced FMN + O2 => 3,4-Dihydroxy-9,10-secoandrosta-1,3,5(10)-triene-9,17-dione + FMN C17H19N4O9P + H2O  (cytosol)

21. R04597 (HSAC)
   3,4-Dihydroxy-9,10-secoandrosta-1,3,5(10)-triene-9,17-dione + O2 => 9,10-disecoandrosta-1(10),2-dien-4-oate  (cytosol)

22. MNXR76953 (HDAD)
   9,10-disecoandrosta-1(10),2-dien-4-oate + H2O => (2Z,4Z)-2-Hydroxyhexa-2,4-dienoic acid + 3-[(3aS,4S,7aS)-7a-Methyl-1,5-dioxo-octahydro-1H-inden-4-yl]propanoic acid  (cytosol)

23. R09960 (HSAE)
   H2O + (2Z,4Z)-2-Hydroxyhexa-2,4-dienoic acid => 4-Hydroxy-2-oxohexanoic acid + H+  (cytosol)

24. MNXR22341 (FADD3)
   ATP + CoA + 3 H+ + 3-[(3aS,4S,7aS)-7a-Methyl-1,5-dioxo-octahydro-1H-inden-4-yl]propanoic acid => AMP + 3-[(3aS,4S,7aS)-7a-Methyl-1,5-dioxo-octahydro-1H-inden-4-yl]propanoyl-CoA; + Diphosphate  (cytosol)
   Genes: k141_30_43

25. HIPB
   H+ + 3-[(3aS,4S,7aS)-7a-Methyl-1,5-dioxo-octahydro-1H-inden-4-yl]propanoyl-CoA; + NADH => 5-hydroxy-3-[(3aS,4S,5R,7aS)-7a-methyl-1,5-dioxo-octahydro-1H-inden-4-yl]propanoyl-CoA + NAD+  (cytosol)

26. MNXR87739 (FADE30)
   5-hydroxy-3-[(3aS,4S,5R,7aS)-7a-methyl-1,5-dioxo-octahydro-1H-inden-4-yl]propanoyl-CoA + FAD => FADH2 + (2E)-3-[(3aS,4S,5R,7aS)-5-hydroxy-7a-methyl-1-oxo-octahydro-1H-inden-4-yl]prop-2-enoyl-CoA  (cytosol)

27. MNXR84970 (ECHA20)
   H2O + (2E)-3-[(3aS,4S,5R,7aS)-5-hydroxy-7a-methyl-1-oxo-octahydro-1H-inden-4-yl]prop-2-enoyl-CoA => 3-[(3aS,4S,5R,7aS)-5-hydroxy-7a-methyl-1-oxo-octahydro-1H-inden-4-yl]-3-hydroxypropanoyl-CoA  (cytosol)

28. MNXR22345 (CHCD)
   3-[(3aS,4S,5R,7aS)-5-hydroxy-7a-methyl-1-oxo-octahydro-1H-inden-4-yl]-3-hydroxypropanoyl-CoA + NAD+ => H+ + 3-[(3aS,4S,5R,7aS)-5-hydroxy-7a-methyl-1-oxo-octahydro-1H-inden-4-yl]-3-oxopropanoyl-CoA + NADH  (cytosol)

29. HIAA
   H2O + 3-[(3aS,4S,5R,7aS)-5-hydroxy-7a-methyl-1-oxo-octahydro-1H-inden-4-yl]-3-oxopropanoyl-CoA => Acetyl-CoA + 3-[(3aS,4S,5R,7aS)-5-hydroxy-7a-methyl-1-oxo-octahydro-1H-indene-4-carboxylate  (cytosol)